AGORA2 Staphylococcus epidermidis VCU037: Aminosugar metabolism
Organism: Staphylococcus epidermidis VCU037
13 reactions and 18 genes.

1. Phosphoacetylglucosamine Mutase, EC 5.4.2.3
   N-acetyl-D-glucosamine 6-phosphate(2-) ⇌ N-Acetyl-D-glucosamine 1-phosphate  (cytosol)
   Genes: SEVCU037_RS00435 or WP_002495578.1

2. UDP-N-Acetylglucosamine Diphosphorylase, EC 2.7.7.23
   N-Acetyl-D-glucosamine 1-phosphate + proton + UTP → Diphosphate + UDP-N-acetyl-alpha-D-glucosamine(2-)  (cytosol)
   Genes: 904319.3.1621_5_4.peg

3. UDP-N-acetylglucosamine 2-epimerase, EC 5.1.3.14
   UDP-N-acetyl-alpha-D-glucosamine(2-) ⇌ UDP-N-acetyl-D-mannosamine  (cytosol)
   Genes: WP_002457123.1 or SEVCU037_RS06630

4. beta-1,4-N-acetylmannosaminyltransferase, EC 2.4.1.187
   UDP-N-acetyl-D-mannosamine + Undecaprenyl diphospho N-acetyl-glucosamine ⇌ N-Acetyl-beta-D-mannosaminyl-1,4-N-acetyl-D- glucosaminyldiphosphoundecaprenol + proton + UDP  (cytosol)
   Genes: SEVCU037_RS07175 or WP_002495310.1

5. UDP-N-acetyl-D-glucosamine 2-epimerase (Hydrolysis), EC 3.2.1.183, 5.1.3.14, 5.1.3.7
   Water + UDP-N-acetyl-alpha-D-glucosamine(2-) ⇌ N-acetyl-D-mannosamine + proton + UDP  (cytosol)
   Genes: SEVCU037_RS06630 or WP_002457123.1

6. N-acetylneuraminate synthase, EC 2.5.1.56, 4.1.3.19
   N-acetyl-D-mannosamine + Water + Phosphoenolpyruvate → N-acetylneuraminate + hydrogenphosphate  (cytosol)
   Genes: WP_002469576.1

7. UDP-N-Acetylglucosamine 4-Epimerase, EC 5.1.3.7
   UDP-N-acetyl-alpha-D-glucosamine(2-) ⇌ UDP-N-acetyl-D-galactosamine(2-)  (cytosol)
   Genes: EQW00_RS11050 [WP_001832307.1]

8. UDP-N-acetylglucosamine 1-carboxyvinyltransferase (EC 2.5.1.7)
   Phosphoenolpyruvate + UDP-N-acetyl-alpha-D-glucosamine(2-) ⇌ hydrogenphosphate + UDP-N-acetyl-3-O-(1-carboxyvinyl)-D-glucosamine  (cytosol)
   Genes: murA [WP_001829978.1] or WP_002457128.1 or SEVCU037_RS00495 or SEVCU037_RS06675

9. N-Acetylneuraminate 9-Phosphate Pyruvate-Lyase (Pyruvate-Phosphorylating), EC 2.5.1.57
   N-acetyl-D-mannosamine 6-phosphate(2-) + Water + Phosphoenolpyruvate → N-Acetylneuraminate 9-phosphate + hydrogenphosphate  (cytosol)
   Genes: WP_002469576.1

10. N-Acetylglucosamine-6-Phosphate Deacetylase, EC 3.5.1.25
   N-acetyl-D-glucosamine 6-phosphate(2-) + Water → Acetate + D-Glucosamine 6-phosphate  (cytosol)
   Genes: nagA [WP_001830343.1] or SEVCU037_RS10840

11. Glucosamine-6-Phosphate Deaminase, EC 3.5.99.6
   D-Glucosamine 6-phosphate + Water → D-Fructose 6-phosphate + Ammonium  (cytosol)
   Genes: nagB [WP_001832077.1] or SEVCU037_RS07515

12. Glutamine-Fructose-6-Phosphate Transaminase, EC 2.6.1.16
   D-Fructose 6-phosphate + L-glutamine → D-Glucosamine 6-phosphate + L-glutamate  (cytosol)
   Genes: 904319.3.2215.peg

13. UDPglucosamine 4-epimerase
   UDP-glucosamine ⇌ UDP-galactosamine  (cytosol)
   Genes: EQW00_RS11050 [WP_001832307.1]